Energy Metabolism in Pseudomonas aeruginosa PAO1
Subsystem of EMBL GEMs Pseudomonas aeruginosa PAO1, a genome-scale metabolic model of Pseudomonas aeruginosa PAO1. It holds 3 reactions and 1 gene.
The model file names no subsystems; reactions are grouped by the subsystem or pathway that their identifiers have in BiGG, VMH, KEGG or MetaCyc, so a group may be only a fragment of its pathway.

- 2 Fe3+ [extracellular space] + Ubiquinol [cytosol] => 2 Fe2+ [extracellular space] + 2 H+ [extracellular space] + Ubiquinone [cytosol]. Quinon:iron(III) oxidoreductase, no gene assigned.
- Ferrocytochrome c C42H53FeN8O6S2 + Ferricytochrome c <=> Ferricytochrome b + Ferrocytochrome C in the cytosol. Cytochrome b Cytochrome c electron transfer, encoded by ccpR [NP_253277_1].
- Menaquinol 8 [cytosol] + 2 Ferricytochrome b [cytosol] => Menaquinone 8 [cytosol] + 2 H+ [periplasm] + 2 Ferrocytochrome c C42H53FeN8O6S2 [cytosol]. Cytochrome b Menaquinone oxidoreductase, no gene assigned.